One subsystem of AGORA2 Salmonella enterica subsp enterica serovar Newport str CVM 19470, a genome-scale metabolic model of Salmonella enterica subsp enterica serovar Newport str CVM 19470, version 2.01: 23 reactions and 33 genes.

- 3,4-Dihydroxymandelaldehyde + H+ + NADH <=> 3,4-Dihydroxyphenylethyleneglycol + NAD+ in the cytosol. 3, 4-Dihydroxyphenylethyleneglycol:NAD+ Oxidoreductase (EC 1.1.1.1), encoded by SEEN470_RS39655 or SEEN470_RS42265 or WP_000864924.1 or SEEN470_RS41390 or WP_000152557.1.
- 3-Hydroxyphenylacetate + H+ + NADH + O2 => (3,4-dihydroxyphenyl)acetate + H2O + NAD+ in the cytosol. 3-Hydroxyphenylacetate,NADH:oxygen oxidoreductase (3-hydroxylating) (EC 1.14.13.3), encoded by SEEN470_RS31630.
- (3,4-dihydroxyphenyl)acetate + O2 => 5-Carboxymethyl-2-hydroxymuconate semialdehyde + H+ in the cytosol. 3,4-dihydroxyphenylacetate 2,3-dioxygenase (EC 1.13.11.15), encoded by (SEEN470_RS31610 or WP_000516976.1) or (SEEN470_RS31610 or WP_000516976.1).
- 5-Carboxymethyl-2-hydroxymuconate semialdehyde + H2O + NAD+ => 5-Carboxymethyl-2-hydroxymuconate + 2 H+ + NADH in the cytosol. 4 carboxy 2 hydroxymuconate 6 semialdehyde dehydrogenase (EC 1.1.1.312), encoded by SEEN470_RS31615 or WP_000723524.1.
- 5-Carboxymethyl-2-hydroxymuconate <=> 5-Carboxy-2-oxohept-3-enedioate in the cytosol. 5 carboxymethyl 2 hydroxymuconate delta isomerase (EC 5.3.3.10), encoded by SEEN470_RS31605.
- 5-Carboxy-2-oxohept-3-enedioate + H+ => 2-Hydroxyhepta-2-4-dienedioate + CO2 in the cytosol. 5 carboxy 2 oxohept 3 enedioate decarboxylation (EC 4.1.1.68), encoded by SEEN470_RS31620.
- 2-Hydroxyhepta-2-4-dienedioate <=> 2-Oxohept-3-ene-1,7-dioate in the cytosol. 2-hydroxyhepta-2,4-diene-1,7-dioate isomerase (EC 4.1.1.68), encoded by WP_000679216.1 or SEEN470_RS31620.
- 2-Oxohept-3-ene-1,7-dioate + H2O => 2,4-Dihydroxyhept-2-enedioate in the cytosol. 2-oxo-hept-3-ene-1,7-dioate hydratase (EC 4.2.1.-), encoded by WP_000884801.1 or SEEN470_RS31600.
- 2,4-Dihydroxyhept-2-enedioate => Pyruvate + Succinic semialdehyde in the cytosol. 2,4-dihydroxyhept-2-ene-1,7-dioic acid aldolase (EC 4.1.2.52), encoded by SEEN470_RS31595 or WP_000607222.1.
- Dopamine + H2O + O2 => 3,4-Dihydroxyphenylacetaldehyde + Hydrogen peroxide + Ammonium in the cytosol. 4- (2-Aminoethyl)-1, 2-Benzenediol:Oxygen Oxidoreductase (Deaminating) (Flavin-Containing) (EC 1.4.3.21, 1.4.3.4, 1.4.9.2, 1.4.99.4), encoded by WP_001094307.1.
- 2,5-dihydroxybenzoate + O2 <=> H+ + Maleylpyruvate in the cytosol. Gentisate:oxygen 1,2-oxidoreductase (decyclizing), encoded by SEEN470_RS29970 or WP_001289853.1.
- Maleylpyruvate <=> 3-Fumarylpyruvate in the cytosol. 3-Maleylpyruvate cis-trans-isomerase, encoded by WP_000969434.1 or WP_000861341.1.
- L-Arogenate + NAD+ <=> CO2 + NADH + L-tyrosine in the cytosol. Arogenate dehydrogenase (NAD+) (EC 1.3.1.43), encoded by 858312.3.686_10_23.peg.
- S-Adenosyl-L-methionine + NADPH + L-tyrosine <=> 5-Deoxyadenosine + H+ + Iminoglycine + L-methionine + NADP+ + p-Cresol in the cytosol. 2-iminoacetate synthase, encoded by 858312.3.156.peg.
- 2-Oxoglutarate + L-tyrosine <=> 3-(4-hydroxyphenyl)pyruvate + L-glutamate in the cytosol. Tyrosine Transaminase (EC 2.6.1.1, 2.6.1.5, 2.6.1.57, 2.6.1.9), encoded by 858312.3.1701_21.peg or 858312.3.207_21.peg or 858312.3.2210_20.peg or 858312.3.3109_16.peg or 858312.3.3645_21.peg.
- 2 3-(4-hydroxyphenyl)pyruvate + O2 => 2 4-hydroxyphenylacetate + 2 CO2 in the cytosol. 4-Hydroxyphenylpyruvate:oxygen oxidoreductase (decarboxylating), encoded by WP_000815313.1.
- 4-hydroxyphenylacetate + H+ + NADH + O2 => (3,4-dihydroxyphenyl)acetate + H2O + NAD+ in the cytosol. 4-hydroxyphenylacetate,nadh[c]:oxygen oxidoreductase (3-hydroxylating) (EC 1.14.13.3), encoded by SEEN470_RS31630.
- H2O + methylammonium + O2 => formaldehyde + Hydrogen peroxide + Ammonium in the cytosol. Methylamine Oxidase (EC 1.4.3.6), encoded by WP_001094307.1.
- NAD+ + Prephenate => 3-(4-hydroxyphenyl)pyruvate + CO2 + NADH in the cytosol. prephenate dehydrogenase (EC 1.3.1.12), encoded by 858312.3.686_10_23.peg.
- NADP+ + Prephenate => 3-(4-hydroxyphenyl)pyruvate + CO2 + NADPH in the cytosol. PrephenateNADP+ oxidoreductase(decarboxylating) (EC 1.3.1.13), encoded by SEEN470_RS27485.
- ATP + H+ + Protein tyrosine <=> Protein Tyrosine Phosphate + ADP in the cytosol. ATP:[protein]-L-tyrosine O-phosphotransferase (receptor-type), encoded by WP_001145328.1.
- S-Adenosyl-L-methionine + Tyramine => N-methyltyraminium + S-Adenosyl-L-homocysteine + H+ in the cytosol. Catechol O-Methyltransferase (EC 2.1.1.6), encoded by SEEN470_RS34825.
- H2O + O2 + Tyramine => (4-hydroxyphenyl)acetaldehyde + Hydrogen peroxide + Ammonium in the cytosol. Tyramine:Oxygen Oxidoreductase (Deaminating) (Flavin-Containing) (Cytosol) (EC 1.4.3.21, 1.4.3.4, 1.4.9.2, 1.4.99.4), encoded by WP_001094307.1.

Subsystem: Tyrosine metabolism